One subsystem of reduced_model_S39 (LewisLabUCSD/iCHO3K), a genome-scale metabolic model of an organism or community that the file does not name: 6 reactions and 7 genes.

1. Desmosterol Reductase
   H+ + NADPH + desmosterol; 3beta-cholesta-5,24-dien-3-ol -> NADP+ + chsterol c  (endoplasmic reticulum)
   Genes: Dhcr24

2. Hydroxymethylglutaryl CoA reductase (ir) in cytosol
   2 H+ + 2 NADPH + hydroxymethylglutaryl coa c27h39n7o20p3s <-> 2 NADP+ + CoA + (r)-mevalonate; 3,5-dihydroxy-3-methylvaleric acid  (cytosol)
   Genes: Hmgcr

3. mevalonate kinase (atp) cytosol
   atp c10h12n5o13p3 + (r)-mevalonate; 3,5-dihydroxy-3-methylvaleric acid -> H+ + adp c10h12n5o10p2 + r 5 phosphomevalonate c6h10o7p  (cytosol)
   Genes: Mvk

4. phosphomevalonate kinase, cytosol
   atp c10h12n5o13p3 + r 5 phosphomevalonate c6h10o7p -> adp c10h12n5o10p2 + r 5 diphosphomevalonate c6h10o10p2  (cytosol)
   Genes: Pmvk

5. diphosphomevalonate decarboxylase, cytosol
   atp c10h12n5o13p3 + r 5 diphosphomevalonate c6h10o10p2 -> co2 + phosphate + adp c10h12n5o10p2 + isopentenyl diphosphate  (cytosol)
   Genes: Mvd

6. isopentenyl-diphosphate D-isomerase, EC 5.3.3.2
   isopentenyl diphosphate <-> dimethylallyl diphosphate  (cytosol)
   Genes: Idi2 or Idi1

Subsystem: SQUALENE AND CHOLESTEROL SYNTHESIS